Purine and Pyrimidine Biosynthesis in an organism or community that the file does not name
Subsystem of E. coli iJR904 (bioasp/meneco-pp), a genome-scale metabolic model of an organism or community that the file does not name. It holds 20 reactions.
The model file names no subsystems; reactions are grouped by the subsystem or pathway that their identifiers have in BiGG, VMH, KEGG or MetaCyc, so a group may be only a fragment of its pathway.

1. Phosphoribosylaminoimidazolecarboxamide formyltransferase (AICART), EC 2.1.2.3
   10-Formyltetrahydrofolate + 5-Amino-1-(5-Phospho-D-ribosyl)imidazole-4-carboxamide <=> 5,6,7,8-Tetrahydrofolate + 5-Formamido-1-(5-phospho-D-ribosyl)imidazole-4-carboxamide  (cytosol)

2. IMP cyclohydrolase (IMPC), EC 2.1.2.3, 3.5.4.10
   H2O + IMP C10H11N4O8P <=> 5-Formamido-1-(5-phospho-D-ribosyl)imidazole-4-carboxamide  (cytosol)

3. Phosphoribosylaminoimidazole carboxylase (mutase rxn) (AIRC3), EC 5.4.99.18
   5-amino-1-(5-phospho-D-ribosyl)imidazole-4-carboxylate <=> 5-phosphoribosyl-5-carboxyaminoimidazole  (cytosol)

4. Aspartate carbamoyltransferase (ASPCT), EC 2.1.3.2
   asp-L + Carbamoyl phosphate => H+ + Phosphate + N-Carbamoyl-L-aspartate  (cytosol)

5. Dihydoorotic acid dehydrogenase (quinone8) (DHORD2)
   (S)-Dihydroorotate + Ubiquinone-8 => Orotate C5H3N2O4 + Ubiquinol-8  (cytosol)

6. Orotate phosphoribosyltransferase (ORPT), EC 2.4.2.10
   Orotidine 5'-phosphate + Diphosphate <=> Orotate C5H3N2O4 + 5-Phospho-alpha-D-ribose 1-diphosphate  (cytosol)

7. Glutamine phosphoribosyldiphosphate amidotransferase (GLUPRT), EC 2.4.2.14
   gln-L + H2O + 5-Phospho-alpha-D-ribose 1-diphosphate => glu-L + Diphosphate + 5-Phospho-beta-D-ribosylamine  (cytosol)

8. Phosphoribosylglycinamide synthase (PRAGSr), EC 6.3.4.13
   ATP C10H12N5O13P3 + Glycine + 5-Phospho-beta-D-ribosylamine <=> ADP C10H12N5O10P2 + H+ + N1-(5-Phospho-D-ribosyl)glycinamide + Phosphate  (cytosol)

9. GAR transformylase-T (GART), EC 2.1.2, 2.1.2.-
   ATP C10H12N5O13P3 + Formate + N1-(5-Phospho-D-ribosyl)glycinamide => N2-Formyl-N1-(5-phospho-D-ribosyl)glycinamide + ADP C10H12N5O10P2 + H+ + Phosphate  (cytosol)

10. Phosphoribosylformylglycinamidine synthase (PRFGS), EC 6.3.5.3
   ATP C10H12N5O13P3 + N2-Formyl-N1-(5-phospho-D-ribosyl)glycinamide + gln-L + H2O => ADP C10H12N5O10P2 + H+ + glu-L + Phosphate + 2-(Formamido)-N1-(5-phospho-D-ribosyl)acetamidine  (cytosol)

11. Phosphoribosylaminoimidazole synthase (PRAIS), EC 6.3.3.1
   ATP C10H12N5O13P3 + 2-(Formamido)-N1-(5-phospho-D-ribosyl)acetamidine => ADP C10H12N5O10P2 + 2 H+ + Phosphate + 5-amino-1-(5-phospho-D-ribosyl)imidazole  (cytosol)

12. Phosphoribosylaminoimidazole carboxylase (AIRC2), EC 6.3.4.18
   5-amino-1-(5-phospho-D-ribosyl)imidazole + ATP C10H12N5O13P3 + Bicarbonate => ADP C10H12N5O10P2 + H+ + Phosphate + 5-phosphoribosyl-5-carboxyaminoimidazole  (cytosol)

13. Dihydroorotic acid (menaquinone-8) (DHORD5)
   (S)-Dihydroorotate + Menaquinone 8 => Menaquinol 8 + Orotate C5H3N2O4  (cytosol)

14. Phosphoribosylaminoimidazolesuccinocarboxamide synthase (PRASCSi), EC 6.3.2.6
   5-amino-1-(5-phospho-D-ribosyl)imidazole-4-carboxylate + asp-L + ATP C10H12N5O13P3 => ADP C10H12N5O10P2 + H+ + Phosphate + (S)-2-[5-Amino-1-(5-phospho-D-ribosyl)imidazole-4-carboxamido]succinate  (cytosol)

15. Adenylsuccinate lyase (ADSL1r), EC 4.3.2.2
   N6-(1,2-Dicarboxyethyl)-AMP <=> Fumarate + AMP C10H12N5O7P  (cytosol)

16. Fumarate dependent DHORD (DHORDfum), EC 1.3.98.1
   (S)-Dihydroorotate + Fumarate => Succinate + Orotate C5H3N2O4  (cytosol)

17. Adenylosuccinate synthase (ADSS), EC 6.3.4.4
   asp-L + GTP C10H12N5O14P3 + IMP C10H11N4O8P => 2 H+ + Phosphate + N6-(1,2-Dicarboxyethyl)-AMP + GDP C10H12N5O11P2  (cytosol)

18. GMP reductase (GMPR), EC 1.7.1.7
   GMP C10H12N5O8P + 2 H+ + NADPH => IMP C10H11N4O8P + NADP+ + Ammonium  (cytosol)

19. IMP dehydrogenase (IMPD), EC 1.1.1.205
   H2O + IMP C10H11N4O8P + NAD+ => H+ + Xanthosine 5'-phosphate + NADH  (cytosol)

20. GMP synthase (GMPS2), EC 6.3.5.2
   ATP C10H12N5O13P3 + gln-L + H2O + Xanthosine 5'-phosphate => 2 H+ + GMP C10H12N5O8P + glu-L + Diphosphate + AMP C10H12N5O7P  (cytosol)